# Phosphatidylethanolamine Biosynthesis PE(20:3(8Z,11Z,14Z)/20:4(8Z,11Z,14Z,17Z)) (SMP0087826, PW088845)

Organism: Rattus norvegicus
Category: Metabolite Pathway / Metabolic
Propagated by homology from PW016409

## Summary
Phosphatidylethanolamines (PE) are a class of phospholipids that incorporate a phosphoric acid headgroup into a diacylglycerol backbone. They are the second most abundant phospholipid in eukaryotic cell membranes, and contrary to phosphatidylcholine, it is concentrated with phosphatidylserine in the cell membrane's inner leaflet. In the visualization, all enzymes that are dark green in colour are membrane-localized. The first pathway synthesizes phosphatidylethanolamine from ethanolamine via the Kennedy pathway. First, the cytosol-localized enzyme choline/ethanolamine kinase catalyzes the conversion of choline into phosphocholine. Second, choline-phosphate cytidylyltransferase, localized to the endoplasmic reticulum membrane, catalyzes the conversion of phosphocholine to CDP-choline. Last, choline/ethanolaminephosphotransferase catalyzes phosphatidylcholine biosynthesis from CDP-choline. It requires either magnesium or manganese ions as cofactors. Phosphatidylethanolamine is also synthesized from phosphatidylserine at the mitochondrial inner membrane by phosphatidylserine decarboxylase. Phosphatidylserine, itself, is synthesized using a base-exchange reaction with phosphatidylcholine. This reaction is catalyzed by phosphatidylserine synthase which is located in the endoplasmic reticulum membrane.

## Proteins
Phosphatidylserine decarboxylase proenzyme, mitochondrial (Pisd, D3ZAW2); Phosphatidylserine synthase 1 (Ptdss1, Q5PQL5); Ethanolamine-phosphate cytidylyltransferase (Pcyt2, O88637); Choline kinase alpha (Chka, Q01134); Cholinephosphotransferase 1 (Chpt1, Q66H21)

## Metabolites
Adenosine diphosphate; Adenosine triphosphate; CDP-Ethanolamine; Carbon dioxide; Choline; Cytidine monophosphate; Cytidine triphosphate; DG(20:3(8Z,11Z,14Z)/20:4(8Z,11Z,14Z,17Z)/0:0); Ethanolamine; Hydrogen Ion; L-Serine; O-Phosphoethanolamine; PC(20:3(8Z,11Z,14Z)/20:4(8Z,11Z,14Z,17Z)); PE(20:3(8Z,11Z,14Z)/20:4(8Z,11Z,14Z,17Z)); PS(20:3(8Z,11Z,14Z)/20:4(8Z,11Z,14Z,17Z)); Pyrophosphate

## Steps
1. L-Serine + PC(20:3(8Z,11Z,14Z)/20:4(8Z,11Z,14Z,17Z)) => PS(20:3(8Z,11Z,14Z)/20:4(8Z,11Z,14Z,17Z)) + Choline; catalysed by Phosphatidylserine synthase 1 (Ptdss1); EC 2.7.8.-
2. Transport: PS(20:3(8Z,11Z,14Z)/20:4(8Z,11Z,14Z,17Z)) [Endoplasmic Reticulum Membrane] => PS(20:3(8Z,11Z,14Z)/20:4(8Z,11Z,14Z,17Z)) [Mitochondrial Inner Membrane]
3. PS(20:3(8Z,11Z,14Z)/20:4(8Z,11Z,14Z,17Z)) => Carbon dioxide + PE(20:3(8Z,11Z,14Z)/20:4(8Z,11Z,14Z,17Z)); catalysed by Phosphatidylserine decarboxylase proenzyme, mitochondrial (Pisd)
4. Transport: PE(20:3(8Z,11Z,14Z)/20:4(8Z,11Z,14Z,17Z)) [Endoplasmic Reticulum Membrane] => PE(20:3(8Z,11Z,14Z)/20:4(8Z,11Z,14Z,17Z)) [Mitochondrial Inner Membrane]
5. Ethanolamine + Adenosine triphosphate => Adenosine diphosphate + Hydrogen Ion + O-Phosphoethanolamine; catalysed by Choline/ethanolamine kinase (Chka); EC 2.7.1.82
6. Cytidine triphosphate + O-Phosphoethanolamine => CDP-Ethanolamine + Pyrophosphate; catalysed by Ethanolamine-phosphate cytidylyltransferase (Pcyt2); EC 2.7.7.14
7. DG(20:3(8Z,11Z,14Z)/20:4(8Z,11Z,14Z,17Z)/0:0) + CDP-Ethanolamine => Cytidine monophosphate + PE(20:3(8Z,11Z,14Z)/20:4(8Z,11Z,14Z,17Z)); catalysed by Cholinephosphotransferase 1 (Chpt1)

## Linked pathways
Phosphatidylcholine Biosynthesis via PC(20:3(8Z,11Z,14Z)/20:4(8Z,11Z,14Z,17Z))

## References
PMID 15057822, PMID 15632090, PMID 22673903, PMID 15489334, PMID 6862014, PMID 2618245